Degradation of aromatic compounds - Aspergillus nidulans
KEGG pathway ani01220
Organism: Aspergillus nidulans (Eukaryotes > Fungi > Ascomycetes > Eurotiomycetes)
Projected from a reference pathway through KEGG orthologs, so not all of it need apply to this organism.
Class: Pathway map

[Reactions]
Benzoate => 4-Hydroxybenzoate. Benzoate + [Reduced NADPH---hemoprotein reductase] + Oxygen <=> 4-Hydroxybenzoate + [Oxidized NADPH---hemoprotein reductase] + H2O (R01295, EC 1.14.14.92). Catalysed by benzoate 4-monooxygenase: ANIA_10950.
epsilon-Caprolactone => 6-Hydroxyhexanoic acid. epsilon-Caprolactone + H2O <=> 6-Hydroxyhexanoic acid (R03751, EC 3.1.1.17). Catalysed by gluconolactonase: ANIA_08977.
6-Hydroxyhexanoic acid => Adipate semialdehyde. 6-Hydroxyhexanoic acid + NADP+ <=> Adipate semialdehyde + NADPH + H+ (R05231, EC 1.1.1.2). Catalysed by alcohol dehydrogenase (NADP+): ANIA_02860, ANIA_03030.
1-Hydroxymethylnaphthalene => 1-Naphthaldehyde. 1-Hydroxymethylnaphthalene + NAD+ <=> 1-Naphthaldehyde + NADH + H+ (R06917, EC 1.1.1.1). Catalysed by S-(hydroxymethyl)glutathione dehydrogenase / alcohol dehydrogenase: ANIA_07632; alcohol dehydrogenase, propanol-preferring: ANIA_00024, ANIA_02061, ANIA_02286, ANIA_03741, ANIA_08979.
(2-Naphthyl)methanol => 2-Naphthaldehyde. (2-Naphthyl)methanol + NAD+ <=> 2-Naphthaldehyde + NADH + H+ (R06927, EC 1.1.1.1). Catalysed by S-(hydroxymethyl)glutathione dehydrogenase / alcohol dehydrogenase: ANIA_07632; alcohol dehydrogenase, propanol-preferring: ANIA_00024, ANIA_02061, ANIA_02286, ANIA_03741, ANIA_08979.
